Microbial metabolism in diverse environments - Helicobacter pylori oki828
KEGG pathway hpyh01120
Organism: Helicobacter pylori oki828 (Prokaryotes > Bacteria > Campylobacterota > Helicobacter)
Genes are placed on KEGG's reference pathway by orthology. The organism may not use every step.
Class: Pathway map

[Pentose phosphate pathway, non-oxidative phase, fructose-6P => ribose-5P (module M00007, complete in this genome)]
1. D-Fructose 6-phosphate + D-Glyceraldehyde 3-phosphate <=> D-Erythrose 4-phosphate + D-Xylulose 5-phosphate (R01067, EC 2.2.1.1). Catalysed by transketolase: HPOKI828_01890.
2. D-Erythrose 4-phosphate + D-Fructose 6-phosphate <=> Sedoheptulose 7-phosphate + D-Glyceraldehyde 3-phosphate. Sedoheptulose 7-phosphate + D-Glyceraldehyde 3-phosphate <=> D-Erythrose 4-phosphate + D-Fructose 6-phosphate (R08575, EC 2.2.1.2). Catalysed by transaldolase: HPOKI828_07490.
3. Sedoheptulose 7-phosphate + D-Glyceraldehyde 3-phosphate <=> D-Ribose 5-phosphate + D-Xylulose 5-phosphate (R01641, EC 2.2.1.1). Catalysed by transketolase: HPOKI828_01890.
4. D-Xylulose 5-phosphate <=> D-Ribulose 5-phosphate. D-Ribulose 5-phosphate <=> D-Xylulose 5-phosphate (R01529, EC 5.1.3.1). Catalysed by ribulose-phosphate 3-epimerase: HPOKI828_07770.
5. D-Ribulose 5-phosphate <=> D-Ribose 5-phosphate. D-Ribose 5-phosphate <=> D-Ribulose 5-phosphate (R01056, EC 5.3.1.6). Catalysed by ribose 5-phosphate isomerase B: HPOKI828_02925.

[Entner-Doudoroff pathway, glucose-6P => glyceraldehyde-3P + pyruvate (module M00008, complete in this genome)]
1. beta-D-Glucose 6-phosphate <=> D-Glucono-1,5-lactone 6-phosphate. beta-D-Glucose 6-phosphate + NADP+ <=> D-Glucono-1,5-lactone 6-phosphate + NADPH + H+ (R02736, EC 1.1.1.363, 1.1.1.49). Catalysed by glucose-6-phosphate 1-dehydrogenase: HPOKI828_05475.
2. D-Glucono-1,5-lactone 6-phosphate <=> 6-Phospho-D-gluconate. D-Glucono-1,5-lactone 6-phosphate + H2O <=> 6-Phospho-D-gluconate (R02035, EC 3.1.1.31). Catalysed by 6-phosphogluconolactonase: HPOKI828_05480.
3. 6-Phospho-D-gluconate <=> 2-Dehydro-3-deoxy-6-phospho-D-gluconate. 6-Phospho-D-gluconate <=> 2-Dehydro-3-deoxy-6-phospho-D-gluconate + H2O (R02036, EC 4.2.1.12). Catalysed by phosphogluconate dehydratase: HPOKI828_05470.
4. 2-Dehydro-3-deoxy-6-phospho-D-gluconate <=> D-Glyceraldehyde 3-phosphate + Pyruvate (R05605, EC 4.1.2.14). Catalysed by 2-dehydro-3-deoxyphosphogluconate aldolase / (4S)-4-hydroxy-2-oxoglutarate aldolase: HPOKI828_05465.

[Phosphate acetyltransferase-acetate kinase pathway, acetyl-CoA => acetate (module M00579, complete in this genome)]
1. Acetyl-CoA <=> Acetyl phosphate. Acetyl-CoA + Orthophosphate <=> CoA + Acetyl phosphate (R00230, EC 2.3.1.8). Catalysed by phosphate acetyltransferase: HPOKI828_04595.
2. Acetyl phosphate <=> Acetate. ATP + Acetate <=> ADP + Acetyl phosphate (R00315, EC 2.7.2.1). Catalysed by acetate kinase: HPOKI828_04590.

[Reductive pentose phosphate cycle (Calvin cycle) (module M00165, partly present)]
1. CO2 + D-Ribulose 1,5-bisphosphate <=> 3-Phospho-D-glycerate. Reaction R00024. No gene is listed for this step.
2. 3-Phospho-D-glycerate <=> 3-Phospho-D-glyceroyl phosphate. ATP + 3-Phospho-D-glycerate <=> ADP + 3-Phospho-D-glyceroyl phosphate (R01512, EC 2.7.2.3). Catalysed by phosphoglycerate kinase: pgk (HPOKI828_06820).
3. 3-Phospho-D-glyceroyl phosphate <=> D-Glyceraldehyde 3-phosphate. D-Glyceraldehyde 3-phosphate + Orthophosphate + NAD+ <=> 3-Phospho-D-glyceroyl phosphate + NADH + H+ (R01061, EC 1.2.1.12). Catalysed by glyceraldehyde 3-phosphate dehydrogenase (phosphorylating): HPOKI828_04665, HPOKI828_06825.
4. D-Glyceraldehyde 3-phosphate <=> Glycerone phosphate (R01015, EC 5.3.1.1). Catalysed by triosephosphate isomerase (TIM): HPOKI828_01045.
5. D-Glyceraldehyde 3-phosphate + Glycerone phosphate <=> D-Fructose 1,6-bisphosphate. D-Fructose 1,6-bisphosphate <=> Glycerone phosphate + D-Glyceraldehyde 3-phosphate (R01068, EC 4.1.2.13). Catalysed by fructose-bisphosphate aldolase, class II: HPOKI828_00950.
6. D-Fructose 1,6-bisphosphate <=> D-Fructose 6-phosphate. D-Fructose 1,6-bisphosphate + H2O <=> D-Fructose 6-phosphate + Orthophosphate (R00762, EC 3.1.3.11). Catalysed by fructose-1,6-bisphosphatase I: HPOKI828_07775.
7. D-Fructose 6-phosphate + D-Glyceraldehyde 3-phosphate <=> D-Erythrose 4-phosphate + D-Xylulose 5-phosphate. Reaction R01067 (HPOKI828_01890), as in step 1 of module M00007.
8. D-Erythrose 4-phosphate + Glycerone phosphate <=> Sedoheptulose 1,7-bisphosphate. Sedoheptulose 1,7-bisphosphate <=> Glycerone phosphate + D-Erythrose 4-phosphate (R01829, EC 4.1.2.13). Catalysed by fructose-bisphosphate aldolase, class II: HPOKI828_00950.
9. From the product of step 7: D-Erythrose 4-phosphate + D-Fructose 6-phosphate <=> Sedoheptulose 7-phosphate + D-Glyceraldehyde 3-phosphate. Reaction R08575 (HPOKI828_07490), as in step 2 of module M00007.
10. From the product of step 8: Sedoheptulose 1,7-bisphosphate <=> Sedoheptulose 7-phosphate. Reaction R01845. No gene is listed for this step.
11. Sedoheptulose 7-phosphate + D-Glyceraldehyde 3-phosphate <=> D-Ribose 5-phosphate + D-Xylulose 5-phosphate. Reaction R01641 (HPOKI828_01890), as in step 3 of module M00007.
12. D-Ribose 5-phosphate <=> D-Ribulose 5-phosphate. Reaction R01056 (HPOKI828_02925), as in step 5 of module M00007.
13. From the product of step 11: D-Xylulose 5-phosphate <=> D-Ribulose 5-phosphate. Reaction R01529 (HPOKI828_07770), as in step 4 of module M00007.
14. D-Ribulose 5-phosphate <=> D-Ribulose 1,5-bisphosphate. Reaction R01523. No gene is listed for this step.

[Pentose phosphate pathway (Pentose phosphate cycle) (module M00004, partly present)]
1. beta-D-Glucose 6-phosphate <=> D-Glucono-1,5-lactone 6-phosphate. Reaction R02736 (HPOKI828_05475), as in step 1 of module M00008. Alternatively: beta-D-Glucose 6-phosphate + NAD+ <=> D-Glucono-1,5-lactone 6-phosphate + NADH + H+ (R10907, EC 1.1.1.363). Catalysed by glucose-6-phosphate 1-dehydrogenase: HPOKI828_05475.
2. D-Glucono-1,5-lactone 6-phosphate <=> 6-Phospho-D-gluconate. Reaction R02035 (HPOKI828_05480), as in step 2 of module M00008.
3. 6-Phospho-D-gluconate <=> D-Ribulose 5-phosphate. Reaction R01528 or R10221. No gene is listed for this step.
4. D-Ribulose 5-phosphate <=> D-Xylulose 5-phosphate. Reaction R01529 (HPOKI828_07770), as in step 4 of module M00007.
5. From the product of step 3: D-Ribulose 5-phosphate <=> D-Ribose 5-phosphate. Reaction R01056 (HPOKI828_02925), as in step 5 of module M00007.
6. D-Ribose 5-phosphate + D-Xylulose 5-phosphate <=> Sedoheptulose 7-phosphate + D-Glyceraldehyde 3-phosphate. Reaction R01641 (HPOKI828_01890), as in step 3 of module M00007.
7. Sedoheptulose 7-phosphate + D-Glyceraldehyde 3-phosphate <=> D-Erythrose 4-phosphate + D-Fructose 6-phosphate. Reaction R08575 (HPOKI828_07490), as in step 2 of module M00007.
8. D-Erythrose 4-phosphate + D-Xylulose 5-phosphate <=> D-Fructose 6-phosphate + D-Glyceraldehyde 3-phosphate. Reaction R01067 (HPOKI828_01890), as in step 1 of module M00007.
9. D-Fructose 6-phosphate <=> alpha-D-Glucose 6-phosphate. alpha-D-Glucose 6-phosphate <=> D-Fructose 6-phosphate (R13199, EC 5.3.1.9). Catalysed by glucose-6-phosphate isomerase: HPOKI828_05810.
10. alpha-D-Glucose 6-phosphate <=> beta-D-Glucose 6-phosphate (R02739, EC 5.3.1.9). Catalysed by glucose-6-phosphate isomerase: HPOKI828_05810.

[Reductive citrate cycle (Arnon-Buchanan cycle) (module M00173, partly present)]
1. Acetyl-CoA <=> Pyruvate. 2 Reduced ferredoxin + Acetyl-CoA + CO2 + 2 H+ <=> 2 Oxidized ferredoxin + Pyruvate + CoA (R01196, EC 1.2.7.1, 1.2.7.11). Catalysed by pyruvate ferredoxin oxidoreductase alpha subunit: porA (HPOKI828_05525); pyruvate ferredoxin oxidoreductase beta subunit: HPOKI828_05530; pyruvate ferredoxin oxidoreductase delta subunit: porD (HPOKI828_05520); pyruvate ferredoxin oxidoreductase gamma subunit: porC (HPOKI828_05515); 2-oxoglutarate/2-oxoacid ferredoxin oxidoreductase subunit alpha: HPOKI828_03005; 2-oxoglutarate/2-oxoacid ferredoxin oxidoreductase subunit beta: HPOKI828_03010. Alternatively: Pyruvate + CoA + Oxidized flavodoxin <=> Acetyl-CoA + CO2 + Reduced flavodoxin (R10866, EC 1.2.8.1). Catalysed by pyruvate synthase (flavodoxin) subunit A: porA; pyruvate synthase (flavodoxin) subunit B: HPOKI828_05530; pyruvate synthase (flavodoxin) subunit C: porC; pyruvate synthase (flavodoxin) subunit D: porD.
2. Pyruvate <=> Phosphoenolpyruvate. ATP + Pyruvate + H2O <=> AMP + Phosphoenolpyruvate + Orthophosphate (R00199, EC 2.7.9.2). Catalysed by pyruvate, water dikinase: HPOKI828_00675.
3. Phosphoenolpyruvate <=> Oxaloacetate. Reaction R00345. No gene is listed for this step.
4. Oxaloacetate <=> (S)-Malate. Reaction R00342. No gene is listed for this step.
5. (S)-Malate <=> Fumarate. (S)-Malate <=> Fumarate + H2O (R01082, EC 4.2.1.2). Catalysed by fumarate hydratase, class II: fumC (HPOKI828_06720).
6. Fumarate <=> Succinate. Quinone + Succinate <=> Hydroquinone + Fumarate (R02164, EC 1.3.5.1). Catalysed by succinate dehydrogenase flavoprotein subunit: HPOKI828_01035; succinate dehydrogenase iron-sulfur subunit: frdB (HPOKI828_01030); succinate dehydrogenase subunit C: HPOKI828_01040.
7. Succinate <=> Succinyl-CoA. Reaction R00405. No gene is listed for this step.
8. Succinyl-CoA <=> 2-Oxoglutarate. 2 Reduced ferredoxin + Succinyl-CoA + CO2 + 2 H+ <=> 2 Oxidized ferredoxin + 2-Oxoglutarate + CoA (R01197, EC 1.2.7.11, 1.2.7.3). Catalysed by 2-oxoglutarate/2-oxoacid ferredoxin oxidoreductase subunit alpha: HPOKI828_03005; 2-oxoglutarate/2-oxoacid ferredoxin oxidoreductase subunit beta: HPOKI828_03010; 2-oxoglutarate ferredoxin oxidoreductase subunit delta: HPOKI828_03000; 2-oxoglutarate ferredoxin oxidoreductase subunit gamma: oorC (HPOKI828_03015).
9. 2-Oxoglutarate <=> Isocitrate. Isocitrate + NADP+ <=> 2-Oxoglutarate + CO2 + NADPH + H+ (R00267, EC 1.1.1.42). Catalysed by isocitrate dehydrogenase: HPOKI828_07905.
10. Isocitrate <=> cis-Aconitate. Isocitrate <=> cis-Aconitate + H2O (R01900, EC 4.2.1.3). Catalysed by aconitate hydratase 2 / 2-methylisocitrate dehydratase: HPOKI828_03950.
11. cis-Aconitate <=> Citrate. Citrate <=> cis-Aconitate + H2O (R01325, EC 4.2.1.3). Catalysed by aconitate hydratase 2 / 2-methylisocitrate dehydratase: HPOKI828_03950.
12. Citrate <=> (3S)-Citryl-CoA. Reaction R01322. No gene is listed for this step.
13. (3S)-Citryl-CoA <=> Oxaloacetate + Acetyl-CoA. Reaction R00354. No gene is listed for this step.

[Further reactions]
- Acetyl-CoA <=> Malonyl-CoA. ATP + Acetyl-CoA + HCO3- <=> ADP + Orthophosphate + Malonyl-CoA (R00742, EC 6.4.1.2). Catalysed by acetyl-CoA carboxylase, biotin carboxylase subunit: HPOKI828_05385; acetyl-CoA carboxylase carboxyl transferase subunit alpha: HPOKI828_02840; acetyl-CoA carboxylase carboxyl transferase subunit beta: HPOKI828_04830; acetyl-CoA carboxylase biotin carboxyl carrier protein: HPOKI828_05380.
- Acetoacetyl-CoA <=> Acetyl-CoA. 2 Acetyl-CoA <=> CoA + Acetoacetyl-CoA (R00238, EC 2.3.1.9). Catalysed by acetyl-CoA C-acetyltransferase: HPOKI828_03510.
- 2-Hydroxymuconate <=> gamma-Oxalocrotonate (R03966, EC 5.3.2.6). Catalysed by 4-oxalocrotonate tautomerase: HPOKI828_04680.
- 2-Hydroxy-5-methyl-cis,cis-muconate <=> 2-Oxo-5-methyl-cis-muconate (R05389, EC 5.3.2.6). Catalysed by 4-oxalocrotonate tautomerase: HPOKI828_04680.
- Oxaloacetate + Acetyl-CoA <=> Citrate. Citrate + CoA <=> Acetyl-CoA + H2O + Oxaloacetate (R00351, EC 2.3.3.1). Catalysed by citrate synthase: gltA (HPOKI828_07910).
- Isocitrate <=> Oxalosuccinate. Isocitrate + NADP+ <=> Oxalosuccinate + NADPH + H+ (R01899, EC 1.1.1.42). Catalysed by isocitrate dehydrogenase: HPOKI828_07905.
- Oxalosuccinate <=> 2-Oxoglutarate. Oxalosuccinate <=> 2-Oxoglutarate + CO2 (R00268, EC 1.1.1.42). Catalysed by isocitrate dehydrogenase: HPOKI828_07905.
- 2-Oxoglutarate <=> L-Glutamate. L-Glutamate + NADP+ + H2O <=> 2-Oxoglutarate + Ammonia + NADPH + H+ (R00248, EC 1.4.1.4). Catalysed by glutamate dehydrogenase (NADP+): HPOKI828_05330.
- Glycine <=> L-Serine. 5,10-Methylenetetrahydrofolate + Glycine + H2O <=> Tetrahydrofolate + L-Serine (R00945, EC 2.1.2.1). Catalysed by glycine hydroxymethyltransferase: HPOKI828_00995.
- 2-Phospho-D-glycerate <=> Phosphoenolpyruvate. 2-Phospho-D-glycerate <=> Phosphoenolpyruvate + H2O (R00658, EC 4.2.1.11). Catalysed by enolase 1/2/3: eno (HPOKI828_00845).
- 10-Formyltetrahydrofolate <=> 5,10-Methenyltetrahydrofolate. 5,10-Methenyltetrahydrofolate + H2O <=> 10-Formyltetrahydrofolate + H+ (R01655, EC 3.5.4.9). Catalysed by methylenetetrahydrofolate dehydrogenase (NADP+) / methenyltetrahydrofolate cyclohydrolase: HPOKI828_02940.
- 5,10-Methenyltetrahydrofolate <=> 5,10-Methylenetetrahydrofolate. 5,10-Methylenetetrahydrofolate + NADP+ <=> 5,10-Methenyltetrahydrofolate + NADPH (R01220, EC 1.5.1.5). Catalysed by methylenetetrahydrofolate dehydrogenase (NADP+) / methenyltetrahydrofolate cyclohydrolase: HPOKI828_02940.
- L-Aspartate <=> 4-Phospho-L-aspartate. ATP + L-Aspartate <=> ADP + 4-Phospho-L-aspartate (R00480, EC 2.7.2.4). Catalysed by aspartate kinase: HPOKI828_06190.
- 4-Phospho-L-aspartate <=> L-Aspartate 4-semialdehyde. L-Aspartate 4-semialdehyde + Orthophosphate + NADP+ <=> 4-Phospho-L-aspartate + NADPH + H+ (R02291, EC 1.2.1.11). Catalysed by aspartate-semialdehyde dehydrogenase: HPOKI828_05960.
- (Z)-But-2-ene-1,2,3-tricarboxylate <=> (2S,3R)-3-Hydroxybutane-1,2,3-tricarboxylate. (2S,3R)-3-Hydroxybutane-1,2,3-tricarboxylate <=> (Z)-But-2-ene-1,2,3-tricarboxylate + H2O (R04425, EC 4.2.1.99). Catalysed by aconitate hydratase 2 / 2-methylisocitrate dehydratase: HPOKI828_03950.
- (S)-Malate <=> Oxaloacetate. (S)-Malate + Quinone <=> Oxaloacetate + Hydroquinone (R00361, EC 1.1.5.4). Catalysed by malate dehydrogenase (quinone): HPOKI828_00505.
- Glycolate <=> Glyoxylate. Glycolate + Oxygen <=> Glyoxylate + Hydrogen peroxide (R00475, EC 1.1.3.15). Catalysed by glycolate dehydrogenase FAD-linked subunit: HPOKI828_02740.
- Glycolate <=> Glyoxylate. Glycolate + Acceptor <=> Glyoxylate + Reduced acceptor (R00476, EC 1.1.99.14). Catalysed by glycolate dehydrogenase FAD-linked subunit: HPOKI828_02740.
- L-Glutamate <=> L-Glutamyl-tRNA(Glu). tRNA(Glu) + L-Glutamate + ATP <=> L-Glutamyl-tRNA(Glu) + Diphosphate + AMP (R05578, EC 6.1.1.17). Catalysed by glutamyl-tRNA synthetase: HPOKI828_02365.
- L-Glutamyl-tRNA(Glu) <=> (S)-4-Amino-5-oxopentanoate. L-Glutamyl-tRNA(Glu) + NADPH + H+ <=> (S)-4-Amino-5-oxopentanoate + tRNA(Glu) + NADP+ (R04109, EC 1.2.1.70). Catalysed by glutamyl-tRNA reductase: HPOKI828_01300.
- (S)-4-Amino-5-oxopentanoate <=> 5-Aminolevulinate. 5-Aminolevulinate <=> (S)-4-Amino-5-oxopentanoate (R02272, EC 5.4.3.8). Catalysed by glutamate-1-semialdehyde 2,1-aminomutase: HPOKI828_01640.
- 5-Aminolevulinate <=> Porphobilinogen. 2 5-Aminolevulinate <=> Porphobilinogen + 2 H2O (R00036, EC 4.2.1.24). Catalysed by porphobilinogen synthase: HPOKI828_00890.
- Porphobilinogen <=> Hydroxymethylbilane. 4 Porphobilinogen + H2O <=> Hydroxymethylbilane + 4 Ammonia (R00084, EC 2.5.1.61). Catalysed by hydroxymethylbilane synthase: HPOKI828_01290.
- Hydroxymethylbilane <=> Uroporphyrinogen III. Hydroxymethylbilane <=> Uroporphyrinogen III + H2O (R03165, EC 4.2.1.75). Catalysed by uroporphyrinogen-III synthase: HPOKI828_06165.
- 3-Phospho-D-glycerate <=> 3-Phosphonooxypyruvate. 3-Phospho-D-glycerate + NAD+ <=> 3-Phosphonooxypyruvate + NADH + H+ (R01513, EC 1.1.1.95). Catalysed by D-3-phosphoglycerate dehydrogenase / 2-oxoglutarate reductase: HPOKI828_05240.
- D-Ribose 5-phosphate <=> 5-Phospho-alpha-D-ribose 1-diphosphate. ATP + D-Ribose 5-phosphate <=> AMP + 5-Phospho-alpha-D-ribose 1-diphosphate (R01049, EC 2.7.6.1). Catalysed by ribose-phosphate pyrophosphokinase: HPOKI828_03750.
- L-Serine <=> O-Acetyl-L-serine. L-Serine + Acetyl-CoA <=> O-Acetyl-L-serine + CoA (R00586, EC 2.3.1.30). Catalysed by serine O-acetyltransferase: HPOKI828_06100.
- Hydrogen sulfide + O-Acetyl-L-serine <=> Acetate + L-Cysteine. O-Acetyl-L-serine + Hydrogen sulfide <=> L-Cysteine + Acetate (R00897, EC 2.5.1.47). Catalysed by cysteine synthase: HPOKI828_00615.
- L-Serine <=> 5,10-Methylenetetrahydromethanopterin. L-Serine + 5,6,7,8-Tetrahydromethanopterin <=> 5,10-Methylenetetrahydromethanopterin + Glycine + H2O (R09099, EC 2.1.2.1). Catalysed by glycine hydroxymethyltransferase: HPOKI828_00995.
- 2-Phospho-D-glycerate <=> 3-Phospho-D-glycerate (R01518, EC 5.4.2.12). Catalysed by 2,3-bisphosphoglycerate-independent phosphoglycerate mutase: HPOKI828_04935.
- alpha-D-Glucose 6-phosphate <=> beta-D-Fructose 6-phosphate (R02740, EC 5.3.1.9). Catalysed by glucose-6-phosphate isomerase: HPOKI828_05810.
- 4-Hydroxybenzoate <=> Phenol. 4-Hydroxybenzoate <=> Phenol + CO2 (R01238, EC 4.1.1.61). Catalysed by flavin prenyltransferase: HPOKI828_07395.
- L-Aspartate 4-semialdehyde <=> (2S,4S)-4-Hydroxy-2,3,4,5-tetrahydrodipicolinate. L-Aspartate 4-semialdehyde + Pyruvate <=> (2S,4S)-4-Hydroxy-2,3,4,5-tetrahydrodipicolinate + H2O (R10147, EC 4.3.3.7). Catalysed by 4-hydroxy-tetrahydrodipicolinate synthase: HPOKI828_02265.
- Urea <=> HCO3- + Ammonia. Urea + 2 H2O <=> HCO3- + 2 Ammonia (R13420, EC 3.5.1.5). Catalysed by urease subunit alpha: HPOKI828_00420; urease subunit gamma/beta: HPOKI828_00425.
- Ammonia <=> L-Glutamine. ATP + L-Glutamate + Ammonia <=> ADP + Orthophosphate + L-Glutamine (R00253, EC 6.3.1.2). Catalysed by glutamine synthetase: glnA (HPOKI828_02760).
- Acrylic acid <=> Acrylamide. Acrylic acid + Ammonia <=> Acrylamide + H2O (R05551, EC 3.5.1.4). Catalysed by amidase: amiE (HPOKI828_01580).
- D-Glucose 1-phosphate <=> UDP-glucose. UTP + D-Glucose 1-phosphate <=> Diphosphate + UDP-glucose (R00289, EC 2.7.7.9). Catalysed by UTP--glucose-1-phosphate uridylyltransferase: HPOKI828_03295.
- O-Phospho-L-serine <=> L-Serine. O-Phospho-L-serine + H2O <=> L-Serine + Orthophosphate (R00582, EC 3.1.3.3). Catalysed by phosphoserine phosphatase: HPOKI828_03325.
- Ethanol <=> Acetaldehyde. Ethanol + NADP+ <=> Acetaldehyde + NADPH + H+ (R00746, EC 1.1.1.2). Catalysed by alcohol dehydrogenase (NADP+): HPOKI828_05490.
- D-Fructose 1-phosphate <=> Glycerone phosphate. D-Fructose 1-phosphate <=> Glycerone phosphate + D-Glyceraldehyde (R02568, EC 4.1.2.13). Catalysed by fructose-bisphosphate aldolase, class II: HPOKI828_00950.
- beta-D-Glucose <=> beta-D-Glucose 6-phosphate. ATP + beta-D-Glucose <=> ADP + beta-D-Glucose 6-phosphate (R01600, EC 2.7.1.2). Catalysed by glucokinase: HPOKI828_05485.
- alpha-D-Glucose <=> alpha-D-Glucose 6-phosphate. ATP + alpha-D-Glucose <=> ADP + alpha-D-Glucose 6-phosphate (R01786, EC 2.7.1.2). Catalysed by glucokinase: HPOKI828_05485.
- D-Glucose 1-phosphate <=> alpha-D-Glucose 6-phosphate (R00959, EC 5.4.2.2). Catalysed by phosphomannomutase / phosphoglucomutase: HPOKI828_06450.
- L-Homoserine <=> O-Phospho-L-homoserine. ATP + L-Homoserine <=> ADP + O-Phospho-L-homoserine (R01771, EC 2.7.1.39). Catalysed by homoserine kinase: HPOKI828_02085.
- O-Phospho-L-homoserine <=> L-Threonine. O-Phospho-L-homoserine + H2O <=> L-Threonine + Orthophosphate (R01466, EC 4.2.3.1). Catalysed by threonine synthase: HPOKI828_00570.
- L-Homoserine <=> L-Aspartate 4-semialdehyde. L-Homoserine + NAD+ <=> L-Aspartate 4-semialdehyde + NADH + H+ (R01773, EC 1.1.1.3). Catalysed by homoserine dehydrogenase: HPOKI828_04180.
- L-Homoserine <=> L-Aspartate 4-semialdehyde. L-Homoserine + NADP+ <=> L-Aspartate 4-semialdehyde + NADPH + H+ (R01775, EC 1.1.1.3). Catalysed by homoserine dehydrogenase: HPOKI828_04180.
- Trimethylamine N-oxide <=> Trimethylamine. Trimethylamine + 2 Ferricytochrome c + H2O <=> Trimethylamine N-oxide + 2 Ferrocytochrome c + 2 H+ (R02560, EC 1.7.2.3). Catalysed by trimethylamine-N-oxide reductase (cytochrome c): HPOKI828_05185.
- N-Succinyl-LL-2,6-diaminoheptanedioate <=> LL-2,6-Diaminoheptanedioate. N-Succinyl-LL-2,6-diaminoheptanedioate + H2O <=> Succinate + LL-2,6-Diaminoheptanedioate (R02734, EC 3.5.1.18). Catalysed by succinyl-diaminopimelate desuccinylase: HPOKI828_01145.
- LL-2,6-Diaminoheptanedioate <=> meso-2,6-Diaminoheptanedioate (R02735, EC 5.1.1.7). Catalysed by diaminopimelate epimerase: HPOKI828_02885.
- meso-2,6-Diaminoheptanedioate <=> L-Lysine. meso-2,6-Diaminoheptanedioate <=> L-Lysine + CO2 (R00451, EC 4.1.1.20). Catalysed by diaminopimelate decarboxylase: HPOKI828_01560.
- L-Fuculose 1-phosphate <=> (S)-Lactaldehyde + Glycerone phosphate. L-Fuculose 1-phosphate <=> Glycerone phosphate + (S)-Lactaldehyde (R02262, EC 4.1.2.17). Catalysed by L-fuculose-phosphate aldolase: HPOKI828_00640.
- D-Allose 6-phosphate <=> D-Allulose 6-phosphate (R09030, EC 5.3.1.6). Catalysed by ribose 5-phosphate isomerase B: HPOKI828_02925.
- 2,3,4,5-Tetrahydrodipicolinate <=> (2S,4S)-4-Hydroxy-2,3,4,5-tetrahydrodipicolinate. 2,3,4,5-Tetrahydrodipicolinate + NAD+ + H2O <=> (2S,4S)-4-Hydroxy-2,3,4,5-tetrahydrodipicolinate + NADH + H+ (R04198, EC 1.17.1.8). Catalysed by 4-hydroxy-tetrahydrodipicolinate reductase: HPOKI828_02745.
- 2,3,4,5-Tetrahydrodipicolinate <=> (2S,4S)-4-Hydroxy-2,3,4,5-tetrahydrodipicolinate. 2,3,4,5-Tetrahydrodipicolinate + NADP+ + H2O <=> (2S,4S)-4-Hydroxy-2,3,4,5-tetrahydrodipicolinate + NADPH + H+ (R04199, EC 1.17.1.8). Catalysed by 4-hydroxy-tetrahydrodipicolinate reductase: HPOKI828_02745.
- 2,3,4,5-Tetrahydrodipicolinate <=> N-Succinyl-2-L-amino-6-oxoheptanedioate. Succinyl-CoA + 2,3,4,5-Tetrahydrodipicolinate + H2O <=> CoA + N-Succinyl-2-L-amino-6-oxoheptanedioate (R04365, EC 2.3.1.117). Catalysed by 2,3,4,5-tetrahydropyridine-2,6-dicarboxylate N-succinyltransferase: HPOKI828_03195.
- 2-Phenylacetamide <=> Phenylacetic acid. 2-Phenylacetamide + H2O <=> Phenylacetic acid + Ammonia (R02540, EC 3.5.1.4). Catalysed by amidase: amiE.
- Benzamide <=> Benzoate. Benzamide + H2O <=> Benzoate + Ammonia (R05590, EC 3.5.1.4). Catalysed by amidase: amiE.
- 2,4-Diamino-6-nitrotoluene <=> 2,4-Diamino-6-hydroxylaminotoluene (R08034, EC 1.2.7.1). Catalysed by pyruvate ferredoxin oxidoreductase alpha subunit: porA; pyruvate ferredoxin oxidoreductase beta subunit: HPOKI828_05530; pyruvate ferredoxin oxidoreductase delta subunit: porD; pyruvate ferredoxin oxidoreductase gamma subunit: porC.

[Modules complete in this genome]
- Pentose phosphate pathway, non-oxidative phase, fructose-6P => ribose-5P (M00007)
- Entner-Doudoroff pathway, glucose-6P => glyceraldehyde-3P + pyruvate (M00008)
- Phosphate acetyltransferase-acetate kinase pathway, acetyl-CoA => acetate (M00579)

[Related pathways]
- Glycolysis / Gluconeogenesis; Citrate cycle (TCA cycle); Pentose phosphate pathway; Fructose and mannose metabolism; Purine metabolism; Glycine, serine and threonine metabolism; Lysine biosynthesis; Phenylalanine metabolism; Benzoate degradation; Pyruvate metabolism; Aminobenzoate degradation; Glyoxylate and dicarboxylate metabolism; Styrene degradation; Methane metabolism; Carbon fixation by Calvin cycle; Other carbon fixation pathways; Vitamin B6 metabolism; Nicotinate and nicotinamide metabolism; Nitrogen metabolism; Sulfur metabolism
